Organism: Homo sapiens
Category: Metabolite Pathway / Metabolic

Summary
A triglyceride (TG, triacylglycerol, TAG, or triacylglyceride) is an ester derived from glycerol and three fatty acids. Triglycerides are the main constituents of body fat in humans and other animals, as well as vegetable fat. They are also present in the blood to enable the bidirectional transference of adipose fat and blood glucose from the liver, and are a major component of human skin oils. (Wikipedia) De novo biosynthesis of triglycerides is also known as the phosphatidic acid pathway, and it is mainly associated with the liver and adipose tissue. All membrane-localized enzymes are coloured dark green in the image. First, dihydroxyacetone phosphate (or glycerone phosphate) from glycolysis is used by the cytosolic enzyme glycerol-3-phosphate dehydrogenase [NAD(+)] to synthesize sn-glycerol 3-phosphate. Second, the mitochondrial outer membrane enzyme glycerol-3-phosphate acyltransferase esterifies an acyl-group to the sn-1 position of sn-glycerol 3-phosphate to form 1-acyl-sn-glycerol 3-phosphate (lysophosphatidic acid or LPA). The next three steps are localized to the endoplasmic reticulum membrane. The enzyme 1-acyl-sn-glycerol-3-phosphate acyltransferase converts LPA into phosphatidic acid (1,2-diacyl-sn-glycerol 3-phosphate) by esterifying an acyl-group to the sn-2 position of the glycerol backbone. Next, magnesium-dependent phosphatidate phosphatase catalyzes the conversion of phosphatidic acid into diacylglycerol. Last, the enzyme diacylglycerol O-acyltransferase synthesizes triacylglycerol from diacylglycerol and a fatty acyl-CoA.

Proteins
Glycerol-3-phosphate acyltransferase 1, mitochondrial (GPAM, Q9HCL2); Glycerol-3-phosphate dehydrogenase [NAD(+)], cytoplasmic (GPD1, P21695); 1-acyl-sn-glycerol-3-phosphate acyltransferase alpha (AGPAT1, Q99943); Diacylglycerol O-acyltransferase 1 (DGAT1, O75907); Phosphatidate phosphatase LPIN1 (LPIN1, Q14693)

Metabolites
Coenzyme A; DG(10:0/18:0/0:0); Decanoyl-CoA; Dihydroxyacetone phosphate; Glycerol 3-phosphate; Hydrogen Ion; LPA(10:0/0:0); NAD; NADH; PA(10:0/18:0); Palmityl-CoA; Phosphate; Stearoyl-CoA; TG(10:0/18:0/16:0); Water

Reactions
1. NADH + Dihydroxyacetone phosphate + Hydrogen Ion => NAD + Glycerol 3-phosphate; enzyme: Glycerol-3-phosphate dehydrogenase [NAD(+)], cytoplasmic (GPD1)
2. Decanoyl-CoA + Glycerol 3-phosphate => Coenzyme A + LPA(10:0/0:0); enzyme: Glycerol-3-phosphate acyltransferase 1, mitochondrial (GPAM)
3. Stearoyl-CoA + LPA(10:0/0:0) => Coenzyme A + PA(10:0/18:0); enzyme: 1-acyl-sn-glycerol-3-phosphate acyltransferase alpha (AGPAT1)
4. Water + PA(10:0/18:0) => DG(10:0/18:0/0:0) + Phosphate; enzyme: Phosphatidate phosphatase LPIN1 (LPIN1)
5. Palmityl-CoA + DG(10:0/18:0/0:0) => Coenzyme A + TG(10:0/18:0/16:0); enzyme: Diacylglycerol O-acyltransferase 1 (DGAT1)

Linked pathways
Glycolysis via Dihydroxyacetone phosphate

References
PMID 18238778, PMID 21873652, PMID 16214399, PMID 8944226, PMID 24549054, PMID 7772607, PMID 14702039, PMID 17974005

Pathway: De Novo Triacylglycerol Biosynthesis TG(10:0/18:0/16:0) (SMP0026927, PW027802)